B-Ketoadipate pathway in an organism or community that the file does not name
Subsystem of m_model (jdtibochab/coralme-models), a genome-scale metabolic model of an organism or community that the file does not name. It holds 7 reactions and 5 genes.

reaction | equation | compartment | EC | gene rule | PMID
3OXOADPt_pp: 3OXOADPt LPAREN pp RPAREN | H+ [periplasm] + 3-Oxoadipate [periplasm] ⇌ H+ [cytosol] + 3-Oxoadipate [cytosol] | several | - | B488_RS00585 | -
BZt1pp: Benzoate transport in via proton symport (periplasm) | H+ [periplasm] + Benzoate [periplasm] ⇌ Benzoate [cytosol] + H+ [cytosol] | several | - | B488_RS01830 or B488_08370 | -
COALDDH: Coniferyl aldehyde dehydrogenase | H2O + Coniferyl aldehyde + Nicotinamide adenine dinucleotide → Ferulate + 2 H+ + Nicotinamide adenine dinucleotide - reduced | cytosol | 1.2.1.68 | B488_RS04015 | -
MUCCY_kt: MUCCY kt | H+ + Cis,cis-Butadiene-1,2,4-tricarboxylate → 4-Carboxymuconolactone | cytosol | 5.5.1.2 | B488_RS02595 | -
VNDH: VanillinNAD oxidoreductase | H2O + Vanillin + Nicotinamide adenine dinucleotide → Vanillate + 2 H+ + Nicotinamide adenine dinucleotide - reduced | cytosol | 1.2.1.67 | B488_RS04015 | -
VNDH_2: 4-hydroxybenzaldehyde dehydrogenase | H2O + Nicotinamide adenine dinucleotide + 4-Hydroxybenzaldehyde → 2 H+ + 4-Hydroxybenzoate + Nicotinamide adenine dinucleotide - reduced | cytosol | 1.2.1.28, 1.2.1.64 | B488_RS04015 | -
VNDH_3: VNDH 3 | H2O + Nicotinamide adenine dinucleotide + 3,4-dihydroxybenzaldehyde → 2 H+ + 3,4-Dihydroxybenzoate + Nicotinamide adenine dinucleotide - reduced | cytosol | - | B488_RS04015 | -